Murein Recycling in an organism or community that the file does not name
Subsystem of SRR9221990.asm1 (Gibbons-Lab/2021_microbiome_course_data), a genome-scale metabolic model of an organism or community that the file does not name. It holds 17 reactions and 14 genes.
The model file names no subsystems; reactions are grouped by the subsystem or pathway that their identifiers have in BiGG, VMH, KEGG or MetaCyc, so a group may be only a fragment of its pathway.

reaction | equation | compartment | EC | gene rule | PMID
N-acetylglucosamine kinase | N-Acetyl-D-glucosamine + ATP -> N-Acetyl-D-glucosamine 6-phosphate + ADP + H+ | cytosol | 2.7.1.59 | k141_118_43 or k141_234_16 | -
D-alanine-D-alanine dipeptidase | D-Alanyl-D-alanine + H2O -> 2 D-Alanine | cytosol | 3.4.13.22 | k141_18_12 | -
Murein D,D-endopeptidase (murein5px4p) (periplasm) | H2O + Two disacharide linked murein units, pentapeptide crosslinked tetrapeptide (A2pm->D-ala) (middle of chain) -> Two linked disacharide pentapeptide and tetrapeptide murein units (uncrosslinked, middle of chain) | periplasm | - | k141_147_1 or k141_276_10 | -
Murein D,D-endopeptidase (murein4px4px4p) (periplasm) | H2O + Three disacharide linked murein units (tetrapeptide crosslinked tetrapeptide (A2pm->D-ala) & tetrapeptide corsslinked tetrapeptide (A2pm->D-ala)) (middle of chain) -> Three disacharide linked murein units (tetrapeptide crosslinked tetrapeptide (A2pm->D-ala), one uncrosslinked tetrapaptide) (middle of chain) | periplasm | - | k141_147_1 or k141_276_10 | -
Murein lytic transglycosylase (murein4px4p4p) (periplasm) | Three disacharide linked murein units (tetrapeptide crosslinked tetrapeptide (A2pm->D-ala), one uncrosslinked tetrapaptide) (middle of chain) -> N-Acetyl-D-glucosamine(anhydrous)N-Acetylmuramyl-tetrapeptide + Two disacharide linked murein units, tetrapeptide corsslinked tetrapeptide (A2pm->D-ala) (middle of chain) | periplasm | - | k141_231_22 or k141_68_14 | -
N-Acetyl-D-glucosamine(anhydrous)N-Acetylmuramyl-tetrapeptide amidase (periplasm) | N-Acetyl-D-glucosamine(anhydrous)N-Acetylmuramyl-tetrapeptide + H2O -> L-alanine-D-glutamate-meso-2,6-diaminoheptanedioate-D-alanine + N-Acetyl-D-glucosamine(anhydrous)N-Acetylmuramic acid | periplasm | - | - | -
Tetrapeptide (LalaDgluMdapDala) transport via ABC system (periplasm) | L-alanine-D-glutamate-meso-2,6-diaminoheptanedioate-D-alanine [periplasm] + ATP [cytosol] + H2O [cytosol] -> L-alanine-D-glutamate-meso-2,6-diaminoheptanedioate-D-alanine [cytosol] + ADP [cytosol] + H+ [cytosol] + Phosphate [cytosol] | several | - | k141_287_13 or (k141_287_13 and k141_287_14 and k141_287_15 and k141_287_16) or (k141_287_12 and k141_287_13 and k141_287_14 and k141_287_15 and k141_287_16) | -
UDP-N-acetylmuramate:L-alanyl-gamma-D-glutamyl-meso-diaminopimelate-D-alanine ligase | L-alanine-D-glutamate-meso-2,6-diaminoheptanedioate-D-alanine + ATP + UDP-N-acetylmuramate -> ADP + H+ + Phosphate + UDP-N-acetylmuramoyl-L-alanyl-D-gamma-glutamyl-meso-2,6-diaminopimelate-D-alanine | cytosol | - | k141_215_29 | -
UDP-N-acetylmuramoyl-L-alanyl-D-gamma-glutamyl-meso-2,6-diaminopimelate-D-alanine L,D-carboxypeptidase | H2O + UDP-N-acetylmuramoyl-L-alanyl-D-gamma-glutamyl-meso-2,6-diaminopimelate-D-alanine -> D-Alanine + UDP-N-acetylmuramoyl-L-alanyl-D-gamma-glutamyl-meso-2,6-diaminopimelate | cytosol | - | - | -
Murein D,D-endopeptidase (murein4px4p) (periplasm) | H2O + Two disacharide linked murein units, tetrapeptide corsslinked tetrapeptide (A2pm->D-ala) (middle of chain) -> Two linked disacharide tetrapeptide murein units (uncrosslinked, middle of chain) | periplasm | - | k141_147_1 or k141_276_10 | -
Murein lytic transglycosylase (murein4p4p) (periplasm) | Two linked disacharide tetrapeptide murein units (uncrosslinked, middle of chain) -> 2 N-Acetyl-D-glucosamine(anhydrous)N-Acetylmuramyl-tetrapeptide | periplasm | - | k141_231_22 or k141_68_14 | -
Murein L,D-endopeptidase (murein5px3p) (periplasm) | H2O + Two disacharide linked murein units, pentapeptide corsslinked tripeptide (A2pm->A2pm) (middle of chain) -> Two linked disacharide pentapeptide and tripeptide murein units (uncrosslinked, middle of chain) | periplasm | - | - | -
Murein lytic transglycosylase (murein4p3p) (periplasm) | Two linked disacharide tetrapeptide and tripeptide murein units (uncrosslinked, middle of chain) -> N-Acetyl-D-glucosamine(anhydrous)N-Acetylmuramyl-tripeptide + N-Acetyl-D-glucosamine(anhydrous)N-Acetylmuramyl-tetrapeptide | periplasm | - | k141_231_22 or k141_68_14 | -
N-Acetyl-D-glucosamine(anhydrous)N-Acetylmuramyl-tripeptide amidase (periplasm) | N-Acetyl-D-glucosamine(anhydrous)N-Acetylmuramyl-tripeptide + H2O -> L-alanine-D-glutamate-meso-2,6-diaminoheptanedioate + N-Acetyl-D-glucosamine(anhydrous)N-Acetylmuramic acid | periplasm | - | - | -
Tripeptide (LalaDgluMdap) transport via ABC system (periplasm) | L-alanine-D-glutamate-meso-2,6-diaminoheptanedioate [periplasm] + ATP [cytosol] + H2O [cytosol] -> L-alanine-D-glutamate-meso-2,6-diaminoheptanedioate [cytosol] + ADP [cytosol] + H+ [cytosol] + Phosphate [cytosol] | several | - | k141_287_13 or (k141_227_10 and k141_287_13 and k141_287_14 and k141_287_15 and k141_287_16) or (k141_287_12 and k141_287_13 and k141_287_14 and k141_287_15 and k141_287_16) | -
UDP-N-acetylmuramate:L-alanyl-gamma-D-glutamyl-meso-diaminopimelate ligase | L-alanine-D-glutamate-meso-2,6-diaminoheptanedioate + ATP + UDP-N-acetylmuramate -> ADP + H+ + Phosphate + UDP-N-acetylmuramoyl-L-alanyl-D-gamma-glutamyl-meso-2,6-diaminopimelate | cytosol | - | k141_215_29 | -
Murein lytic transglycosylase (murein3p3p) (periplasm) | Two linked disacharide tripeptide murein units (uncrosslinked, middle of chain) -> 2 N-Acetyl-D-glucosamine(anhydrous)N-Acetylmuramyl-tripeptide | periplasm | - | k141_231_22 or k141_68_14 | -

Genes: k141_287_13, k141_227_10, k141_287_14, k141_287_15, k141_287_16, k141_287_12, k141_118_43, k141_234_16, k141_18_12, k141_147_1, k141_276_10, k141_231_22, k141_68_14, k141_215_29